One subsystem of gapped_model (csiro/PLUM), a genome-scale metabolic model of Pseudomonas aeruginosa PAO1: 4 reactions and 13 genes.
The model file names no subsystems; reactions are grouped by the subsystem or pathway that their identifiers have in BiGG, VMH, KEGG or MetaCyc, so a group may be only a fragment of its pathway.

- Co2+ [cytosol] + H+ [extracellular] => Co2+ [extracellular] + H+ [cytosol]. cobalt transport out via antiport, encoded by czcA [PA2520] and czcB [PA2521] and czcC [PA2522].
- L-Glutamate [extracellular] + H+ [extracellular] => L-Glutamate [cytosol] + H+ [cytosol]. L-glutamate transport in via proton symport, encoded by gltS [PA3176].
- H+ [extracellular] + L-Isoleucine [extracellular] => H+ [cytosol] + L-Isoleucine [cytosol]. L-isoleucine transport in via proton symport, encoded by braZ [PA1971].
- H+ [extracellular] + L-Malate [extracellular] => H+ [cytosol] + L-Malate [cytosol]. L-malate transport in via proton symport, encoded by (PA0886 and PA0884 and PA0885) or dctA [PA1183] or (PA5169 and PA5167 and PA5168) or PA0119.

Subsystem: Transport, extracellular